A KEGG organism pathway
Organism: Streptococcus anginosus C238 (Prokaryotes > Bacteria > Bacilli > Streptococcus) (part 3 of 4)
Genes are placed on KEGG's reference pathway by orthology. The organism may not use every step.

## Further reactions
* L-Glutamate <=> N-Acetyl-L-glutamate. Acetyl-CoA + L-Glutamate <=> CoA + N-Acetyl-L-glutamate (R00259, EC 2.3.1.1). Catalysed by N-acetylglutamate synthase: SANR_1945.
* Anthraniloyl-CoA <=> 2-Methylquinolin-4-ol. Anthraniloyl-CoA + 2 Malonyl-CoA <=> 2-Methylquinolin-4-ol + 3 CO2 + 3 CoA (R12049, EC 2.3.1.-). Catalysed by acyl carrier protein: SANR_0045, SANR_0300.
* 2-Dehydropantoate <=> (R)-Pantoate. (R)-Pantoate + NADP+ <=> 2-Dehydropantoate + NADPH + H+ (R02472, EC 1.1.1.169). Catalysed by 2-dehydropantoate 2-reductase: panE (SANR_0958).
* 5,10-Methylenetetrahydrofolate <=> 5-Methyltetrahydrofolate. 5-Methyltetrahydrofolate + NAD+ <=> 5,10-Methylenetetrahydrofolate + NADH + H+ (R07168, EC 1.5.1.54). Catalysed by methylenetetrahydrofolate reductase (NADH): metF (SANR_1798).
* Inosine <=> Hypoxanthine. Inosine + Orthophosphate <=> Hypoxanthine + alpha-D-Ribose 1-phosphate (R01863, EC 2.4.2.1). Catalysed by purine-nucleoside phosphorylase: punA; purine-nucleoside phosphorylase: deoD.
* Thiamin monophosphate <=> Thiamine. Thiamin monophosphate + H2O <=> Thiamine + Orthophosphate (R02135, EC 3.1.3.100). Catalysed by ribosome biogenesis GTPase / thiamine phosphate phosphatase: rsgA (SANR_1905).
* Thiamine <=> Thiamin diphosphate. ATP + Thiamine <=> AMP + Thiamin diphosphate (R00619, EC 2.7.6.2). Catalysed by thiamine pyrophosphokinase: SANR_1903.
* O-Phospho-L-homoserine <=> L-Threonine. O-Phospho-L-homoserine + H2O <=> L-Threonine + Orthophosphate (R01466, EC 4.2.3.1). Catalysed by threonine synthase: thrC (SANR_0106).
* L-Serine <=> Pyruvate. L-Serine <=> Pyruvate + Ammonia (R00220, EC 4.3.1.17). Catalysed by L-serine dehydratase: sdaB (SANR_2097), sdaA (SANR_2098).
* Decaprenol phosphate + UDP-N-acetyl-D-glucosamine <=> GlcNAc-pyrophosphoryldecaprenol. UDP-N-acetyl-D-glucosamine + Decaprenol phosphate <=> UMP + GlcNAc-pyrophosphoryldecaprenol (R12075, EC 2.7.8.35). Catalysed by UDP-GlcNAc:undecaprenyl-phosphate/decaprenyl-phosphate GlcNAc-1-phosphate transferase: rgpG (SANR_0383).
* S-Adenosyl-L-methionine <=> S-Adenosyl-L-homocysteine. S-Adenosyl-L-methionine + DNA cytosine <=> S-Adenosyl-L-homocysteine + 5-Methylcytosine in DNA (R04858, EC 2.1.1.37). Catalysed by DNA (cytosine-5)-methyltransferase 1: SANR_1063, SANR_1206, SANR_1315.
* 1D-myo-Inositol 3-phosphate <=> myo-Inositol. 1D-myo-Inositol 3-phosphate + H2O <=> myo-Inositol + Orthophosphate (R01187, EC 3.1.3.25). Catalysed by myo-inositol-1(or 4)-monophosphatase: suhB (SANR_0847).
* Dihydrolipoylprotein <=> Lipoylprotein. Dihydrolipoylprotein + NAD+ <=> Lipoylprotein + NADH + H+ (R03815, EC 1.8.1.4). Catalysed by dihydrolipoyl dehydrogenase: acoL.
* 1-Acyl-sn-glycerol 3-phosphate <=> Phosphatidate. Phosphatidate + CoA <=> 1-Acyl-sn-glycerol 3-phosphate + Acyl-CoA (R02241, EC 2.3.1.51). Catalysed by 1-acyl-sn-glycerol-3-phosphate acyltransferase: SANR_1484.
* O-Phospho-L-serine <=> L-Serine. O-Phospho-L-serine + H2O <=> L-Serine + Orthophosphate (R00582, EC 3.1.3.3). Catalysed by phosphoserine phosphatase: serB (SANR_0726).
* Prephenate <=> 3-(4-Hydroxyphenyl)pyruvate. Prephenate + NAD+ <=> 3-(4-Hydroxyphenyl)pyruvate + CO2 + NADH + H+ (R01728, EC 1.3.1.12). Catalysed by prephenate dehydrogenase: SANR_1380.
* alpha-D-Glucose 6-phosphate <=> D-Glucose 1-phosphate. D-Glucose 1-phosphate <=> alpha-D-Glucose 6-phosphate (R00959, EC 5.4.2.2). Catalysed by phosphoglucomutase: SANR_0791, pgm.
* Phosphatidate <=> CDP-diacylglycerol. CTP + Phosphatidate <=> Diphosphate + CDP-diacylglycerol (R01799, EC 2.7.7.41). Catalysed by phosphatidate cytidylyltransferase: cdsA (SANR_0248).
* L-Arogenate <=> L-Phenylalanine. L-Arogenate <=> L-Phenylalanine + H2O + CO2 (R00691, EC 4.2.1.51). Catalysed by prephenate dehydratase: pheA.
* D-Ribose 5-phosphate <=> 5-Phospho-alpha-D-ribose 1-diphosphate. ATP + D-Ribose 5-phosphate <=> AMP + 5-Phospho-alpha-D-ribose 1-diphosphate (R01049, EC 2.7.6.1). Catalysed by ribose-phosphate pyrophosphokinase: prs1 (SANR_0041), SANR_0860.
* 2-Oxoadipate <=> Glutaryl-CoA. 2-Oxoadipate + CoA + NAD+ <=> Glutaryl-CoA + CO2 + NADH + H+ (R01933, EC 1.2.1.-). Catalysed by dihydrolipoyl dehydrogenase: acoL.
* Malonyl-[acyl-carrier protein] + Hexadecanoyl-[acp] <=> 3-Oxostearoyl-[acp]. Hexadecanoyl-[acp] + Malonyl-[acyl-carrier protein] <=> 3-Oxostearoyl-[acp] + Acyl-carrier protein + CO2 (R07762, EC 2.3.1.179). Catalysed by 3-oxoacyl-[acyl-carrier-protein] synthase II: fabF.
* 3-Oxostearoyl-[acp] <=> (3R)-3-Hydroxyoctadecanoyl-[acyl-carrier protein]. 3-Oxostearoyl-[acp] + NADPH + H+ <=> (3R)-3-Hydroxyoctadecanoyl-[acyl-carrier protein] + NADP+ (R07763, EC 1.1.1.100). Catalysed by 3-oxoacyl-[acyl-carrier protein] reductase: fabG, fabG1.
* (3R)-3-Hydroxyoctadecanoyl-[acyl-carrier protein] <=> (2E)-Octadecenoyl-[acp]. (3R)-3-Hydroxyoctadecanoyl-[acyl-carrier protein] <=> (2E)-Octadecenoyl-[acp] + H2O (R07764, EC 2.3.1.-, 4.2.1.-). Catalysed by 3-hydroxyacyl-[acyl-carrier-protein] dehydratase: fabZ.
* (2E)-Octadecenoyl-[acp] <=> Octadecanoyl-[acyl-carrier protein]. (2E)-Octadecenoyl-[acp] + NADH + H+ <=> Octadecanoyl-[acyl-carrier protein] + NAD+ (R07765, EC 1.3.1.9). Catalysed by enoyl-[acyl-carrier protein] reductase II: fabK, SANR_0425.
* Octanoic acid <=> [Lipoyl-carrier protein E2]-N6-octanoyl-L-lysine. ATP + Octanoic acid + Lipoyl-carrier protein E2 <=> [Lipoyl-carrier protein E2]-N6-octanoyl-L-lysine + AMP + Diphosphate (R12429, EC 6.3.1.20). Catalysed by lipoate---protein ligase: lplA (SANR_1024).
* Retinol <=> Retinal. Retinol + NAD+ <=> Retinal + NADH + H+ (R02124, EC 1.1.1.1). Catalysed by alcohol dehydrogenase, propanol-preferring: adhP (SANR_0316).
* CoA <=> Acyl-carrier protein. CoA + Apo-[acyl-carrier protein] <=> Adenosine 3',5'-bisphosphate + Acyl-carrier protein (R01625, EC 2.7.8.7, 2.7.8.-). Catalysed by holo-[acyl-carrier protein] synthase: acpS (SANR_1659); 4'-phosphopantetheinyl transferase: SANR_1294.
* Butanoyl-CoA <=> Acetoacetyl-CoA. Butanoyl-CoA + Acetoacetate <=> Butanoic acid + Acetoacetyl-CoA (R01365, EC 2.8.3.9). Catalysed by acetate CoA/acetoacetate CoA-transferase alpha subunit: ctfA (SANR_1043); acetate CoA/acetoacetate CoA-transferase beta subunit: cftB (SANR_1042).
* Acetoacetyl-CoA <=> Acetoacetate. Acetoacetyl-CoA + Acetate <=> Acetoacetate + Acetyl-CoA (R01359, EC 2.8.3.8). Catalysed by acetate CoA/acetoacetate CoA-transferase alpha subunit: ctfA; acetate CoA/acetoacetate CoA-transferase beta subunit: cftB.
* Acetoacetyl-CoA <=> (S)-3-Hydroxybutanoyl-CoA. (S)-3-Hydroxybutanoyl-CoA + NADP+ <=> Acetoacetyl-CoA + NADPH + H+ (R01976, EC 1.1.1.157). Catalysed by 3-hydroxybutyryl-CoA dehydrogenase: hbd.
* Propanoyl-CoA <=> Propanoyl phosphate. Propanoyl-CoA + Orthophosphate <=> Propanoyl phosphate + CoA (R00921, EC 2.3.1.8). Catalysed by phosphate acetyltransferase: pta.
* L-Glutamate <=> L-Glutamine. L-Glutamine + H2O <=> L-Glutamate + Ammonia (R00256, EC 6.3.5.5). Catalysed by carbamoyl-phosphate synthase large subunit: carB; carbamoyl-phosphate synthase small subunit: carA.
* L-Glutamate <=> D-Glutamate (R00260, EC 5.1.1.3). Catalysed by glutamate racemase: murI (SANR_1567).
* Pyridoxine <=> Pyridoxine phosphate. ATP + Pyridoxine <=> ADP + Pyridoxine phosphate (R01909, EC 2.7.1.35). Catalysed by pyridoxine kinase: thiD (SANR_1690).
* Ammonia <=> Carbamoyl phosphate. ATP + Ammonia + HCO3- <=> ADP + Carbamoyl phosphate + H2O (R00150, EC 2.7.2.2). Catalysed by carbamate kinase: arcC (SANR_0574).
* Pyruvate <=> Acetyl phosphate. Pyruvate + Orthophosphate + Oxygen <=> Acetyl phosphate + Hydrogen peroxide + CO2 (R00207, EC 1.2.3.3). Catalysed by pyruvate oxidase: pox1 (SANR_1810).
* Acetyl phosphate <=> Acetate. Acetyl phosphate + H2O <=> Acetate + Orthophosphate (R00317, EC 3.6.1.7). Catalysed by acylphosphatase: acyP (SANR_1573).
* Pyruvate <=> Acetyl-CoA. Pyruvate + CoA + NAD+ <=> Acetyl-CoA + CO2 + NADH + H+ (R00209, EC 1.2.1.104). Catalysed by pyruvate dehydrogenase E1 component subunit alpha: acoA (SANR_1028); pyruvate dehydrogenase E1 component subunit beta: acoB (SANR_1027); dihydrolipoyl dehydrogenase: acoL; pyruvate dehydrogenase E2 component (dihydrolipoyllysine-residue acetyltransferase): acoC (SANR_1026).
* Pyruvate <=> Acetyl-CoA. Acetyl-CoA + Formate <=> CoA + Pyruvate (R00212, EC 2.3.1.54). Catalysed by formate C-acetyltransferase: pfl (SANR_0196).
* Pyruvate <=> (S)-Lactate. (S)-Lactate + NAD+ <=> Pyruvate + NADH + H+ (R00703, EC 1.1.1.27). Catalysed by L-lactate dehydrogenase: ldh (SANR_1051), hdhL (SANR_1378).
* Pyruvate <=> L-Cysteine. L-Cysteine + H2O <=> Hydrogen sulfide + Pyruvate + Ammonia (R00782, EC 4.4.1.13). Catalysed by cysteine-S-conjugate beta-lyase: lcd.
* L-Cystine <=> Thiocysteine. L-Cystine + H2O <=> Pyruvate + Ammonia + Thiocysteine (R02408, EC 4.4.1.13). Catalysed by cysteine-S-conjugate beta-lyase: lcd.
* D-Alanine <=> D-Alanyl-D-alanine. ATP + 2 D-Alanine <=> ADP + Orthophosphate + D-Alanyl-D-alanine (R01150, EC 6.3.2.4). Catalysed by D-alanine-D-alanine ligase: SANR_1182, ddl (SANR_1510).
* D-Alanine <=> O-D-Alanyl-poly(ribitol phosphate). ATP + D-Alanine + Poly(ribitol phosphate) <=> AMP + Diphosphate + O-D-Alanyl-poly(ribitol phosphate) (R02718, EC 6.1.1.13). Catalysed by D-alanine--poly(phosphoribitol) ligase subunit 1: dltA (SANR_2074); D-alanine--poly(phosphoribitol) ligase subunit 2: dltC (SANR_2072).
* L-Cysteine + [Enzyme]-cysteine <=> [Enzyme]-S-sulfanylcysteine. [Enzyme]-cysteine + L-Cysteine <=> [Enzyme]-S-sulfanylcysteine + L-Alanine (R07460, EC 2.8.1.7). Catalysed by cysteine desulfurase: SANR_0755, csdA (SANR_0859).
* Phosphoenolpyruvate <=> Pyruvate. Nucleoside triphosphate + Pyruvate <=> NDP + Phosphoenolpyruvate (R02320, EC 2.7.1.40). Catalysed by pyruvate kinase: pyk.
* 2-Oxoglutarate <=> Succinyl-CoA. 2-Oxoglutarate + CoA + NAD+ <=> Succinyl-CoA + CO2 + NADH + H+ (R08549, EC 1.2.1.105). Catalysed by dihydrolipoyl dehydrogenase: acoL.
* 5'-Methylthioadenosine <=> 5'-S-Methyl-5'-thioinosine. 5'-Methylthioadenosine + H2O <=> 5'-S-Methyl-5'-thioinosine + Ammonia (R09660, EC 3.5.4.31). Catalysed by 5-methylthioadenosine/S-adenosylhomocysteine deaminase: SANR_1832.
* GTP <=> Guanosine 3'-diphosphate 5'-triphosphate. ATP + GTP <=> AMP + Guanosine 3'-diphosphate 5'-triphosphate (R00429, EC 2.7.6.5). Catalysed by GTP diphosphokinase / guanosine-3',5'-bis(diphosphate) 3'-diphosphatase: relA (SANR_0281); GTP pyrophosphokinase: SANR_0862.
* Guanosine 3',5'-bis(diphosphate) <=> GDP. Guanosine 3',5'-bis(diphosphate) + H2O <=> GDP + Diphosphate (R00336, EC 3.1.7.2). Catalysed by GTP diphosphokinase / guanosine-3',5'-bis(diphosphate) 3'-diphosphatase: relA.
* GDP <=> GTP. GTP + Pyruvate <=> GDP + Phosphoenolpyruvate (R00430, EC 2.7.1.40). Catalysed by pyruvate kinase: pyk.
* Guanine <=> GMP. GMP + Diphosphate <=> Guanine + 5-Phospho-alpha-D-ribose 1-diphosphate (R01229, EC 2.4.2.22, 2.4.2.8). Catalysed by hypoxanthine phosphoribosyltransferase: hpt (SANR_0013); xanthine phosphoribosyltransferase: xpt (SANR_0994).
* Xanthine <=> Xanthosine 5'-phosphate. Xanthosine 5'-phosphate + Diphosphate <=> Xanthine + 5-Phospho-alpha-D-ribose 1-diphosphate (R02142, EC 2.4.2.22, 2.4.2.8). Catalysed by hypoxanthine phosphoribosyltransferase: hpt; xanthine phosphoribosyltransferase: xpt.
* Xanthosine <=> Xanthine. Xanthosine + Orthophosphate <=> Xanthine + alpha-D-Ribose 1-phosphate (R02297, EC 2.4.2.1). Catalysed by purine-nucleoside phosphorylase: punA; purine-nucleoside phosphorylase: deoD.
* dGTP <=> dGMP. dGTP + H2O <=> dGMP + Diphosphate (R01855, EC 3.6.1.-). Catalysed by XTP/dITP diphosphohydrolase: SANR_1566.
* Deoxyguanosine <=> Guanine. Deoxyguanosine + Orthophosphate <=> Guanine + 2-Deoxy-D-ribose 1-phosphate (R01969, EC 2.4.2.1). Catalysed by purine-nucleoside phosphorylase: punA; purine-nucleoside phosphorylase: deoD.
* GTP <=> dGTP. GTP + Formate <=> dGTP + CO2 + H2O (R11633, EC 1.1.98.6). Catalysed by ribonucleoside-triphosphate reductase (formate): nrdD (SANR_2003).
* Dihydrofolate <=> Folate. Dihydrofolate + NAD+ <=> Folate + NADH + H+ (R02235, EC 1.5.1.3). Catalysed by dihydrofolate reductase: folA.
* Folate <=> Tetrahydrofolate. Tetrahydrofolate + 2 NAD+ <=> Folate + 2 NADH + 2 H+ (R00937, EC 1.5.1.3). Catalysed by dihydrofolate reductase: folA.
* Tetrahydrofolate <=> 10-Formyltetrahydrofolate. L-Methionyl-tRNA + 10-Formyltetrahydrofolate <=> Tetrahydrofolate + N-Formylmethionyl-tRNA (R03940, EC 2.1.2.9). Catalysed by methionyl-tRNA formyltransferase: fmt (SANR_0411).
* Tetrahydrofolate <=> 5,10-Methenyltetrahydrofolate. 5'-Phosphoribosylglycinamide + 5,10-Methenyltetrahydrofolate + H2O <=> 5'-Phosphoribosyl-N-formylglycinamide + Tetrahydrofolate (R04326, EC 2.1.2.2). Catalysed by phosphoribosylglycinamide formyltransferase 1: purN.
* Folate <=> Tetrahydrofolate. Tetrahydrofolate + 2 NADP+ <=> Folate + 2 NADPH + 2 H+ (R00940, EC 1.5.1.3). Catalysed by dihydrofolate reductase: folA.
* Dihydrofolate <=> Folate. Dihydrofolate + NADP+ <=> Folate + NADPH + H+ (R02236, EC 1.5.1.3). Catalysed by dihydrofolate reductase: folA.
* Adenosine <=> Adenine. Adenosine + Orthophosphate <=> Adenine + alpha-D-Ribose 1-phosphate (R01561, EC 2.4.2.1). Catalysed by purine-nucleoside phosphorylase: punA; purine-nucleoside phosphorylase: deoD.
* AMP <=> Adenine. AMP + Diphosphate <=> Adenine + 5-Phospho-alpha-D-ribose 1-diphosphate (R00190, EC 2.4.2.7). Catalysed by adenine phosphoribosyltransferase: apt (SANR_0656).
* dATP <=> dADP. dATP + Pyruvate <=> dADP + Phosphoenolpyruvate (R01138, EC 2.7.1.40). Catalysed by pyruvate kinase: pyk.
* dADP <=> dAMP. ATP + dAMP <=> ADP + dADP (R01547, EC 2.7.4.3). Catalysed by adenylate kinase: adk.
* Deoxyadenosine <=> Adenine. Deoxyadenosine + Orthophosphate <=> Adenine + 2-Deoxy-D-ribose 1-phosphate (R02557, EC 2.4.2.1). Catalysed by purine-nucleoside phosphorylase: punA; purine-nucleoside phosphorylase: deoD.
* ATP <=> dATP. ATP + Formate <=> dATP + CO2 + H2O (R11634, EC 1.1.98.6). Catalysed by ribonucleoside-triphosphate reductase (formate): nrdD.
* L-Methionine <=> L-Methionine S-oxide. L-Methionine + Thioredoxin disulfide + H2O <=> L-Methionine S-oxide + Thioredoxin (R02025, EC 1.8.4.14). Catalysed by L-methionine (R)-S-oxide reductase: SANR_1152.
* 1-(5'-Phosphoribosyl)-5-amino-4-imidazolecarboxamide <=> 5-Amino-4-imidazolecarboxyamide. 1-(5'-Phosphoribosyl)-5-amino-4-imidazolecarboxamide + Diphosphate <=> 5-Amino-4-imidazolecarboxyamide + 5-Phospho-alpha-D-ribose 1-diphosphate (R04378, EC 2.4.2.7). Catalysed by adenine phosphoribosyltransferase: apt.
* Hypoxanthine <=> Deoxyinosine. Deoxyinosine + Orthophosphate <=> Hypoxanthine + 2-Deoxy-D-ribose 1-phosphate (R02748, EC 2.4.2.1). Catalysed by purine-nucleoside phosphorylase: punA; purine-nucleoside phosphorylase: deoD.
* IMP <=> Hypoxanthine. IMP + Diphosphate <=> Hypoxanthine + 5-Phospho-alpha-D-ribose 1-diphosphate (R01132, EC 2.4.2.8). Catalysed by hypoxanthine phosphoribosyltransferase: hpt.
* IMP <=> GMP. IMP + Ammonia + NADP+ <=> GMP + NADPH + H+ (R01134, EC 1.7.1.7). Catalysed by GMP reductase: guaC (SANR_0993).
* Dimethylallyl diphosphate <=> tRNA containing 6-isopentenyladenosine. Dimethylallyl diphosphate + tRNA adenine <=> Diphosphate + tRNA containing 6-isopentenyladenosine (R01122, EC 2.5.1.75). Catalysed by tRNA dimethylallyltransferase: miaA (SANR_0817).
* 3-Methyl-2-oxobutanoic acid <=> L-Valine. L-Valine + Pyruvate <=> 3-Methyl-2-oxobutanoic acid + L-Alanine (R01215, EC 2.6.1.66). Catalysed by alanine-synthesizing transaminase: aspC.
* 2-Oxobutanoate <=> Propanoyl-CoA. 2-Oxobutanoate + CoA <=> Propanoyl-CoA + Formate (R06987, EC 2.3.1.54). Catalysed by formate C-acetyltransferase: pfl.
* D-Fructose <=> D-Fructose 6-phosphate. ATP + D-Fructose <=> ADP + D-Fructose 6-phosphate (R00760, EC 2.7.1.4). Catalysed by fructokinase: scrK (SANR_1673).
* D-Fructose 1-phosphate <=> Glycerone phosphate. D-Fructose 1-phosphate <=> Glycerone phosphate + D-Glyceraldehyde (R02568, EC 4.1.2.13). Catalysed by fructose-bisphosphate aldolase, class II: fba.
* D-Fructose 1-phosphate <=> D-Fructose 1,6-bisphosphate. ATP + D-Fructose 1-phosphate <=> ADP + D-Fructose 1,6-bisphosphate (R13203, EC 2.7.1.56). Catalysed by 1-phosphofructokinase: fruB (SANR_0795).
* D-Mannose <=> D-Mannose 6-phosphate. Protein N(pi)-phospho-L-histidine + D-Mannose <=> Protein histidine + D-Mannose 6-phosphate (R02630, EC 2.7.1.191). Catalysed by mannose PTS system EIIA component: SANR_0072; mannose PTS system EIIAB component: manL (SANR_0315); mannose PTS system EIIC component: SANR_0070, SANR_0265, manM (SANR_0314); mannose PTS system EIID component: SANR_0071, manN (SANR_0313).
* D-Fructose <=> D-Fructose 1-phosphate. Protein N(pi)-phospho-L-histidine + D-Fructose <=> Protein histidine + D-Fructose 1-phosphate (R03232, EC 2.7.1.202). Catalysed by fructose PTS system EIIBC or EIIC component: fruA (SANR_0796).
* alpha-D-Glucose <=> beta-D-Glucose (R01602, EC 5.1.3.3). Catalysed by aldose 1-epimerase: galM.
* beta-D-Glucose <=> beta-D-Glucose 6-phosphate. ATP + beta-D-Glucose <=> ADP + beta-D-Glucose 6-phosphate (R01600, EC 2.7.1.2). Catalysed by glucokinase: glcK.
* alpha-D-Glucose 6-phosphate <=> alpha-D-Glucose. Protein N(pi)-phospho-L-histidine + D-Glucose <=> Protein histidine + alpha-D-Glucose 6-phosphate (R02738, EC 2.7.1.199). Catalysed by maltose/glucose PTS system EIICB component: SANR_1989.
* CMP <=> Cytidine. CMP + H2O <=> Cytidine + Orthophosphate (R00511, EC 3.1.3.-). Catalysed by pyrimidine 5'-nucleotidase: SANR_2078; pyrimidine 5'-nucleotidase: SANR_0809.
* Cytidine <=> Uridine. Cytidine + H2O <=> Uridine + Ammonia (R01878, EC 3.5.4.5). Catalysed by cytidine deaminase: SANR_0424.
* Cytidine <=> Cytosine. Cytidine + Orthophosphate <=> Cytosine + alpha-D-Ribose 1-phosphate (R02296, EC 2.4.2.2). Catalysed by pyrimidine-nucleoside phosphorylase: pdp.
* CMP <=> Cytidine. ATP + Cytidine <=> ADP + CMP (R00513, EC 2.7.1.48). Catalysed by uridine kinase: udk (SANR_0739).
* CMP <=> Cytidine. UTP + Cytidine <=> UDP + CMP (R00516). Catalysed by uridine kinase: udk.
* CMP <=> Cytidine. GTP + Cytidine <=> GDP + CMP (R00517, EC 2.7.1.48). Catalysed by uridine kinase: udk.
* CMP <=> Cytidine. dATP + Cytidine <=> dADP + CMP (R01548). Catalysed by uridine kinase: udk.
* CMP <=> Cytidine. dGTP + Cytidine <=> dGDP + CMP (R02091). Catalysed by uridine kinase: udk.
* CMP <=> Cytidine. dCTP + Cytidine <=> dCDP + CMP (R02371). Catalysed by uridine kinase: udk.
* CMP <=> Cytidine. dUTP + Cytidine <=> dUDP + CMP (R02372). Catalysed by uridine kinase: udk.
* CDP <=> CMP. ATP + CMP <=> ADP + CDP (R00512, EC 2.7.4.25). Catalysed by CMP/dCMP kinase: cmk (SANR_0731).
* dUDP <=> dUMP. ATP + dUMP <=> ADP + dUDP (R02098, EC 2.7.4.9). Catalysed by dTMP kinase: tmk.
* dUMP <=> dCMP. dCMP + H2O <=> dUMP + Ammonia (R01663, EC 3.5.4.12). Catalysed by dCMP deaminase: SANR_1068.
* dUTP <=> UTP. UTP + Formate <=> dUTP + CO2 + H2O (R11635, EC 1.1.98.6). Catalysed by ribonucleoside-triphosphate reductase (formate): nrdD.
* CTP <=> dCTP. CTP + Formate <=> dCTP + CO2 + H2O (R11636, EC 1.1.98.6). Catalysed by ribonucleoside-triphosphate reductase (formate): nrdD.
* L-Serine <=> Dehydroalanine. L-Serine <=> Dehydroalanine + H2O (R00590, EC 4.3.1.17). Catalysed by L-serine dehydratase: sdaB, sdaA.
* L-Serine <=> 5,10-Methylenetetrahydromethanopterin. L-Serine + 5,6,7,8-Tetrahydromethanopterin <=> 5,10-Methylenetetrahydromethanopterin + Glycine + H2O (R09099, EC 2.1.2.1). Catalysed by glycine hydroxymethyltransferase: glyA.
* alpha-D-Ribose 1-phosphate <=> D-Ribose 5-phosphate (R01057, EC 5.4.2.2). Catalysed by phosphoglucomutase: SANR_0791, pgm.
* UMP <=> Uridine. UMP + H2O <=> Uridine + Orthophosphate (R00963, EC 3.1.3.-). Catalysed by pyrimidine 5'-nucleotidase: SANR_2078; pyrimidine 5'-nucleotidase: SANR_0809.
* UMP <=> Uracil. UMP + Diphosphate <=> Uracil + 5-Phospho-alpha-D-ribose 1-diphosphate (R00966, EC 2.4.2.9). Catalysed by uracil phosphoribosyltransferase: upp (SANR_0486); pyrimidine operon attenuation protein / uracil phosphoribosyltransferase: pyrR (SANR_0894).
* UMP <=> Uridine. UTP + Uridine <=> UDP + UMP (R00967). Catalysed by uridine kinase: udk.
* UMP <=> Uridine. GTP + Uridine <=> GDP + UMP (R00968, EC 2.7.1.48). Catalysed by uridine kinase: udk.
* UMP <=> Uridine. ITP + Uridine <=> IDP + UMP (R00970). Catalysed by uridine kinase: udk.
* UMP <=> Uridine. dGTP + Uridine <=> dGDP + UMP (R01880). Catalysed by uridine kinase: udk.
* UMP <=> Uridine. dTTP + Uridine <=> dTDP + UMP (R02097). Catalysed by uridine kinase: udk.
* UMP <=> Uridine. dCTP + Uridine <=> dCDP + UMP (R02327). Catalysed by uridine kinase: udk.
* UMP <=> Uridine. dUTP + Uridine <=> dUDP + UMP (R02332). Catalysed by uridine kinase: udk.
* Thiamin diphosphate <=> Thiamin monophosphate. Thiamin diphosphate + H2O <=> Thiamin monophosphate + Orthophosphate (R00615, EC 3.6.1.-). Catalysed by ribosome biogenesis GTPase / thiamine phosphate phosphatase: rsgA.
* Thiamin diphosphate <=> Thiamin triphosphate. Thiamin diphosphate + ADP <=> Thiamin triphosphate + AMP (R11319, EC 2.7.4.3). Catalysed by adenylate kinase: adk.
* Inositol 1-phosphate <=> myo-Inositol. Inositol 1-phosphate + H2O <=> myo-Inositol + Orthophosphate (R01185, EC 3.1.3.25). Catalysed by myo-inositol-1(or 4)-monophosphatase: suhB.
* Menaquinone <=> Menaquinol. Menaquinone + H+ + NADH <=> Menaquinol + NAD+ (R02964, EC 1.6.5.2). Catalysed by NAD(P)H dehydrogenase (quinone): SANR_1775; NAD(P)H dehydrogenase (quinone): SANR_1469.
* UDP-N-acetylmuramoyl-L-alanyl-gamma-D-glutamyl-meso-2,6-diaminopimelate <=> UDP-N-acetylmuramoyl-L-alanyl-D-glutamyl-6-carboxy-L-lysyl-D-alanyl-D-alanine. ATP + UDP-N-acetylmuramoyl-L-alanyl-gamma-D-glutamyl-meso-2,6-diaminopimelate + D-Alanyl-D-alanine <=> ADP + Orthophosphate + UDP-N-acetylmuramoyl-L-alanyl-D-glutamyl-6-carboxy-L-lysyl-D-alanyl-D-alanine (R04617, EC 6.3.2.10). Catalysed by UDP-N-acetylmuramoyl-tripeptide--D-alanyl-D-alanine ligase: murF (SANR_1509).
* UDP-N-acetylmuramoyl-L-alanyl-D-glutamyl-6-carboxy-L-lysyl-D-alanyl-D-alanine <=> Undecaprenyl-diphospho-N-acetylmuramoyl-L-alanyl-D-glutamyl-meso-2,6-diaminopimeloyl-D-alanyl-D-alanine. UDP-N-acetylmuramoyl-L-alanyl-D-glutamyl-6-carboxy-L-lysyl-D-alanyl-D-alanine + di-trans,poly-cis-Undecaprenyl phosphate <=> UMP + Undecaprenyl-diphospho-N-acetylmuramoyl-L-alanyl-D-glutamyl-meso-2,6-diaminopimeloyl-D-alanyl-D-alanine (R05630, EC 2.7.8.13). Catalysed by phospho-N-acetylmuramoyl-pentapeptide-transferase: mraY (SANR_0349).
* Undecaprenyl-diphospho-N-acetylmuramoyl-L-alanyl-D-glutamyl-meso-2,6-diaminopimeloyl-D-alanyl-D-alanine <=> Undecaprenyl-diphospho-N-acetylmuramoyl-(N-acetylglucosamine)-L-alanyl-D-glutamyl-meso-2,6-diaminopimeloyl-D-alanyl-D-alanine. Undecaprenyl-diphospho-N-acetylmuramoyl-L-alanyl-D-glutamyl-meso-2,6-diaminopimeloyl-D-alanyl-D-alanine + UDP-N-acetyl-alpha-D-glucosamine <=> Undecaprenyl-diphospho-N-acetylmuramoyl-(N-acetylglucosamine)-L-alanyl-D-glutamyl-meso-2,6-diaminopimeloyl-D-alanyl-D-alanine + UDP (R05032, EC 2.4.1.227). Catalysed by UDP-N-acetylglucosamine--N-acetylmuramyl-(pentapeptide) pyrophosphoryl-undecaprenol N-acetylglucosamine transferase: murG (SANR_0458).
* Sucrose <=> D-Glucose + D-Fructose. Sucrose + H2O <=> D-Fructose + D-Glucose (R00801, EC 3.2.1.26). Catalysed by beta-fructofuranosidase: scrB (SANR_1675).
* alpha,alpha'-Trehalose 6-phosphate <=> D-Glucose. H2O + alpha,alpha'-Trehalose 6-phosphate <=> D-Glucose + D-Glucose 6-phosphate (R00837, EC 3.2.1.93). Catalysed by trehalose-6-phosphate hydrolase: treA (SANR_0474).
* L-Xylulose 1-phosphate <=> Glycolaldehyde. L-Xylulose 1-phosphate <=> Glycerone phosphate + Glycolaldehyde (R01785, EC 4.1.2.19). Catalysed by rhamnulose-1-phosphate aldolase: rhaD (SANR_0207).
* O-Succinyl-L-homoserine <=> 2-Oxobutanoate. O-Succinyl-L-homoserine + H2O <=> 2-Oxobutanoate + Succinate + Ammonia (R00999, EC 2.5.1.48). Catalysed by cystathionine gamma-synthase: metB.
* O-Succinyl-L-homoserine <=> L-Homocysteine. O-Succinyl-L-homoserine + Hydrogen sulfide <=> L-Homocysteine + Succinate (R01288, EC 2.5.1.48). Catalysed by cystathionine gamma-synthase: metB.
* Nicotinate D-ribonucleotide <=> Nicotinate. Nicotinate D-ribonucleotide + Diphosphate + ADP + Orthophosphate <=> Nicotinate + 5-Phospho-alpha-D-ribose 1-diphosphate + ATP + H2O + H+ (R01724, EC 6.3.4.21). Catalysed by nicotinate phosphoribosyltransferase: SANR_0395.
* Nicotinate D-ribonucleoside <=> Nicotinate. Nicotinate D-ribonucleoside + Orthophosphate <=> Nicotinate + alpha-D-Ribose 1-phosphate + H+ (R02295, EC 2.4.2.1). Catalysed by purine-nucleoside phosphorylase: punA; purine-nucleoside phosphorylase: deoD.
* NAD+ <=> NADP+. ATP + NAD+ <=> ADP + NADP+ (R00104, EC 2.7.1.23). Catalysed by NAD+ kinase: ppnK (SANR_0863).
* NAD+ <=> Nicotinamide. NAD+ + Histone N6-acetyl-L-lysine + H2O <=> Nicotinamide + Histone-L-lysine + O-Acetyl-ADP-ribose + H+ (R10633, EC 2.3.1.286). Catalysed by NAD-dependent protein deacetylase/lipoamidase: SANR_1073.
* NAD+ <=> Nicotinamide. NAD+ + Protein N6-acetyl-L-lysine + H2O <=> Nicotinamide + Protein lysine + O-Acetyl-ADP-ribose + H+ (R10634, EC 2.3.1.286). Catalysed by NAD-dependent protein deacetylase/lipoamidase: SANR_1073.
* dGDP <=> dGTP. dGTP + Pyruvate <=> dGDP + Phosphoenolpyruvate (R01858, EC 2.7.1.40). Catalysed by pyruvate kinase: pyk.
* dGDP <=> dGMP. ATP + dGMP <=> ADP + dGDP (R02090, EC 2.7.4.8). Catalysed by guanylate kinase: gmk.
* dCDP <=> dCMP. ATP + dCMP <=> ADP + dCDP (R01665, EC 2.7.4.25). Catalysed by CMP/dCMP kinase: cmk.
* L-Alanine <=> Pyruvate. L-Alanine + NAD+ + H2O <=> Pyruvate + Ammonia + NADH + H+ (R00396, EC 1.4.1.1). Catalysed by alanine dehydrogenase: ald (SANR_0916).
* L-Alanine <=> D-Alanine (R00401, EC 5.1.1.1). Catalysed by alanine racemase: alr (SANR_1658).
* L-Citrulline <=> L-Arginine. L-Arginine + H2O <=> L-Citrulline + Ammonia (R00552, EC 3.5.3.6). Catalysed by arginine deiminase: arcA (SANR_0572).
* Pyridoxamine phosphate <=> Pyridoxamine. ATP + Pyridoxamine <=> ADP + Pyridoxamine phosphate (R02493, EC 2.7.1.35). Catalysed by pyridoxine kinase: thiD.
* O-Phospho-L-serine <=> L-Cysteine. O-Phospho-L-serine + Hydrogen sulfide <=> L-Cysteine + Orthophosphate (R07274, EC 2.5.1.47). Catalysed by cysteine synthase: cysK.
* Thymine <=> Thymidine. Thymidine + Orthophosphate <=> Thymine + 2-Deoxy-D-ribose 1-phosphate (R01570, EC 2.4.2.2). Catalysed by pyrimidine-nucleoside phosphorylase: pdp.
* Thymidine <=> dTMP. ATP + Thymidine <=> ADP + dTMP (R01567, EC 2.7.1.21). Catalysed by thymidine kinase: tdk (SANR_0996).
* Thymidine <=> dTMP. dTMP + H2O <=> Thymidine + Orthophosphate (R01569, EC 3.1.3.-). Catalysed by pyrimidine 5'-nucleotidase: SANR_2078; pyrimidine 5'-nucleotidase: SANR_0809.
* Biotin <=> Biotinyl-5'-AMP. ATP + Biotin <=> Diphosphate + Biotinyl-5'-AMP (R01074, EC 6.3.4.15). Catalysed by BirA family transcriptional regulator, biotin operon repressor / biotin---[acetyl-CoA-carboxylase] ligase: birA (SANR_1148).
* Biotinyl-5'-AMP <=> Holo-[carboxylase]. Biotinyl-5'-AMP + Apo-[carboxylase] <=> AMP + Holo-[carboxylase] (R05145, EC 6.3.4.15). Catalysed by BirA family transcriptional regulator, biotin operon repressor / biotin---[acetyl-CoA-carboxylase] ligase: birA.
* Starch <=> Dextrin. Starch <=> Dextrin + Maltose (R02112, EC 3.2.1.1). Catalysed by alpha-amylase: amy (SANR_1118).
* Maltodextrin <=> Maltose. Maltodextrin + H2O <=> Maltose (R11262, EC 3.2.1.1). Catalysed by alpha-amylase: amy.
* Maltose <=> D-Glucose. Amylose + n D-Glucose <=> n Maltose (R05196, EC 2.4.1.25). Catalysed by 4-alpha-glucanotransferase: malQ.
* S-Adenosyl-L-homocysteine <=> S-Inosyl-L-homocysteine. S-Adenosyl-L-homocysteine + H2O <=> S-Inosyl-L-homocysteine + Ammonia (R00193, EC 3.5.4.28). Catalysed by 5-methylthioadenosine/S-adenosylhomocysteine deaminase: SANR_1832.
* Tetrahydrobiopterin <=> 7,8-Dihydrobiopterin. Tetrahydrobiopterin + NADP+ <=> 7,8-Dihydrobiopterin + NADPH + H+ (R11765, EC 1.5.1.3). Catalysed by dihydrofolate reductase: folA.

Name of this pathway: Metabolic pathways - Streptococcus anginosus C238
KEGG pathway sanc01100
